One subsystem of 735.10 (emmamglass/ProbioticsAndWomensHealth), a genome-scale metabolic model of Pseudohaemophilus parahaemolyticus: 9 reactions and 8 genes.
The model file names no subsystems; reactions are grouped by the subsystem or pathway that their identifiers have in BiGG, VMH, KEGG or MetaCyc, so a group may be only a fragment of its pathway.
Gene identifiers with a prefix, such as hpaa:E5Q53_01480, appear to be sequence matches in KEGG and can belong to other species.

reaction | equation | compartment | EC | gene rule | PMID
5'-deoxy-5-fluorocytidine aminohydrolase | 5'-Deoxy-5-fluorocytidine + H2O + H+ ⇌ Doxifluridine + NH3 | cytosol | 3.5.4.5 | hpaa:E5Q53_01480 or dau:Daud_2046 | -
6-Methylthiopurine 5'-Monophosphate Ribonucleotide:Diphosphate Phospho-D-Ribosyltransferase | 6-Methylmercaptopurine + PRPP ⇌ 6-Methylthioinosine-5'-monophosphate + PPi + H+ | cytosol | 2.4.2.8 | hpaa:E5Q53_00375 | -
6-Thioinosine 5'-Monophosphate:Diphosphate Phospho-D-Ribosyltransferase | Mercaptopurine + PRPP ⇌ 6-Thioinosine 5'-monophosphate + PPi + H+ | cytosol | 2.4.2.8 | hpaa:E5Q53_00375 | -
6-thioinosine 5'-monophosphate:NAD+ oxidoreductase | H2O + NAD + 6-Thioinosine 5'-monophosphate ⇌ 6-Thioxanthine 5'-monophosphate + NADH + H+ | cytosol | 1.1.1.205 | hpr:PARA_13960 | -
6-Thioxanthine 5'-Monophosphate:L-Glutamine Amido-Ligase (Amp-Forming) | 6-Thioxanthine 5'-monophosphate + H2O + ATP + L-Glutamine ⇌ 6-Thioguanosine monophosphate + PPi + AMP + L-Glutamate + 3 H+ | cytosol | 6.3.5.2 | hpaa:E5Q53_00955 | -
6-Thioguanosine Monophosphate:Diphosphate Phospho-D-Ribosyltransferase | Thioguanine + PRPP ⇌ PPi + H+ + 6-Thioguanosine monophosphate | cytosol | 2.4.2.8 | hpaa:E5Q53_00375 | -
5-fluorouridine:phosphate alpha-D-ribosyltransferase | 5-FU + Ribose 1-phosphate → 5-Fluorouridine + Phosphate | cytosol | 2.4.2.3 | hpaa:E5Q53_08935 | -
ATP:5-fluorouridine 5'-phosphotransferase | ATP + 5-Fluorouridine ⇌ 5-Fluorouridine monophosphate + ADP + H+ | cytosol | 2.7.1.48 | hpaa:E5Q53_09560 | -
ATP:5-fluorodeoxyuridine 5'-phosphotransferase | Floxuridine + ATP ⇌ 5-Fluorodeoxyuridine monophosphate + ADP + H+ | cytosol | 2.7.1.21 | hpaa:E5Q53_09680 | -

Genes: hpaa:E5Q53_00955, hpaa:E5Q53_01480, dau:Daud_2046, hpaa:E5Q53_00375, hpaa:E5Q53_08935, hpr:PARA_13960, hpaa:E5Q53_09560, hpaa:E5Q53_09680

Subsystem: Drug metabolism - other enzymes